A KEGG organism pathway
Organism: Belliella baltica (Prokaryotes > Bacteria > Bacteroidota > Belliella) (part 1 of 2)
The steps and any description are KEGG's general ones. This genome's genes are matched to them by orthology.

[Reaction sequence 1]
1) D-Fructose 6-phosphate + D-Glyceraldehyde 3-phosphate <=> D-Erythrose 4-phosphate + D-Xylulose 5-phosphate (R01067, EC 2.2.1.1). Catalysed by transketolase: Belba_3038, Belba_3039.
2) D-Erythrose 4-phosphate + D-Fructose 6-phosphate <=> Sedoheptulose 7-phosphate + D-Glyceraldehyde 3-phosphate. Sedoheptulose 7-phosphate + D-Glyceraldehyde 3-phosphate <=> D-Erythrose 4-phosphate + D-Fructose 6-phosphate (R08575, EC 2.2.1.2). Catalysed by transaldolase: Belba_2632.
3) Sedoheptulose 7-phosphate + D-Glyceraldehyde 3-phosphate <=> D-Ribose 5-phosphate + D-Xylulose 5-phosphate (R01641, EC 2.2.1.1). Catalysed by transketolase: Belba_3038, Belba_3039.
4) D-Xylulose 5-phosphate <=> D-Ribulose 5-phosphate. D-Ribulose 5-phosphate <=> D-Xylulose 5-phosphate (R01529, EC 5.1.3.1). Catalysed by ribulose-phosphate 3-epimerase: Belba_2654.
5) D-Ribulose 5-phosphate <=> D-Ribose 5-phosphate. D-Ribose 5-phosphate <=> D-Ribulose 5-phosphate (R01056, EC 5.3.1.6). Catalysed by ribose 5-phosphate isomerase B: Belba_1194.

[Reaction sequence 2]
1) D-Galacturonate <=> D-Tagaturonate (R01983, EC 5.3.1.12). Catalysed by glucuronate isomerase: Belba_2487.
2) D-Tagaturonate <=> D-Altronate. D-Altronate + NAD+ <=> D-Tagaturonate + NADH + H+ (R02555, EC 1.1.1.58). Catalysed by tagaturonate reductase: Belba_2486.
3) D-Altronate <=> 2-Dehydro-3-deoxy-D-gluconate. D-Altronate <=> 2-Dehydro-3-deoxy-D-gluconate + H2O (R01540, EC 4.2.1.7). Catalysed by altronate hydrolase: Belba_3085.
4) 2-Dehydro-3-deoxy-D-gluconate <=> 2-Dehydro-3-deoxy-6-phospho-D-gluconate. ATP + 2-Dehydro-3-deoxy-D-gluconate <=> ADP + 2-Dehydro-3-deoxy-6-phospho-D-gluconate (R01541, EC 2.7.1.45). Catalysed by 2-dehydro-3-deoxygluconokinase: Belba_3084.
5) 2-Dehydro-3-deoxy-6-phospho-D-gluconate <=> Pyruvate + D-Glyceraldehyde 3-phosphate. 2-Dehydro-3-deoxy-6-phospho-D-gluconate <=> D-Glyceraldehyde 3-phosphate + Pyruvate (R05605, EC 4.1.2.14). Catalysed by 2-dehydro-3-deoxyphosphogluconate aldolase / (4S)-4-hydroxy-2-oxoglutarate aldolase: Belba_3083.

[Reaction sequence 3]
1) Phosphoenolpyruvate + CO2 <=> Oxaloacetate. Orthophosphate + Oxaloacetate <=> H2O + Phosphoenolpyruvate + CO2 (R00345, EC 4.1.1.31). Catalysed by phosphoenolpyruvate carboxylase: Belba_3098.
2) Oxaloacetate <=> (S)-Malate. (S)-Malate + NAD+ <=> Oxaloacetate + NADH + H+ (R00342, EC 1.1.1.37). Catalysed by malate dehydrogenase: Belba_0394.

[Reaction sequence 4 (genes listed for only part of it)]
1) CO2 + D-Ribulose 1,5-bisphosphate <=> 3-Phospho-D-glycerate. Reaction R00024. No gene is listed for this step.
2) 3-Phospho-D-glycerate <=> 3-Phospho-D-glyceroyl phosphate. ATP + 3-Phospho-D-glycerate <=> ADP + 3-Phospho-D-glyceroyl phosphate (R01512, EC 2.7.2.3). Catalysed by phosphoglycerate kinase: Belba_0373.
3) 3-Phospho-D-glyceroyl phosphate <=> D-Glyceraldehyde 3-phosphate. D-Glyceraldehyde 3-phosphate + Orthophosphate + NAD+ <=> 3-Phospho-D-glyceroyl phosphate + NADH + H+ (R01061, EC 1.2.1.12). Catalysed by glyceraldehyde 3-phosphate dehydrogenase (phosphorylating): Belba_2800, Belba_3851.
4) D-Glyceraldehyde 3-phosphate <=> Glycerone phosphate (R01015, EC 5.3.1.1). Catalysed by triosephosphate isomerase (TIM): Belba_1070.
5) D-Glyceraldehyde 3-phosphate + Glycerone phosphate <=> D-Fructose 1,6-bisphosphate. D-Fructose 1,6-bisphosphate <=> Glycerone phosphate + D-Glyceraldehyde 3-phosphate (R01068, EC 4.1.2.13). Catalysed by fructose-bisphosphate aldolase, class II: Belba_3342.
6) D-Fructose 1,6-bisphosphate <=> D-Fructose 6-phosphate. D-Fructose 1,6-bisphosphate + H2O <=> D-Fructose 6-phosphate + Orthophosphate (R00762, EC 3.1.3.11). Catalysed by fructose-1,6-bisphosphatase I: Belba_1602.
7) D-Fructose 6-phosphate + D-Glyceraldehyde 3-phosphate <=> D-Erythrose 4-phosphate + D-Xylulose 5-phosphate. Reaction R01067 (Belba_3038, Belba_3039), as in step 1 of reaction sequence 1.
8) D-Erythrose 4-phosphate + Glycerone phosphate <=> Sedoheptulose 1,7-bisphosphate. Sedoheptulose 1,7-bisphosphate <=> Glycerone phosphate + D-Erythrose 4-phosphate (R01829, EC 4.1.2.13). Catalysed by fructose-bisphosphate aldolase, class II: Belba_3342.
9) From the product of step 7: D-Erythrose 4-phosphate + D-Fructose 6-phosphate <=> Sedoheptulose 7-phosphate + D-Glyceraldehyde 3-phosphate. Reaction R08575 (Belba_2632), as in step 2 of reaction sequence 1.
10) From the product of step 8: Sedoheptulose 1,7-bisphosphate <=> Sedoheptulose 7-phosphate. Reaction R01845. No gene is listed for this step.
11) Sedoheptulose 7-phosphate + D-Glyceraldehyde 3-phosphate <=> D-Ribose 5-phosphate + D-Xylulose 5-phosphate. Reaction R01641 (Belba_3038, Belba_3039), as in step 3 of reaction sequence 1.
12) D-Ribose 5-phosphate <=> D-Ribulose 5-phosphate. Reaction R01056 (Belba_1194), as in step 5 of reaction sequence 1.
13) From the product of step 11: D-Xylulose 5-phosphate <=> D-Ribulose 5-phosphate. Reaction R01529 (Belba_2654), as in step 4 of reaction sequence 1.
14) D-Ribulose 5-phosphate <=> D-Ribulose 1,5-bisphosphate. Reaction R01523. No gene is listed for this step.

[Reaction sequence 5 (genes listed for only part of it)]
1) beta-D-Glucose 6-phosphate <=> D-Glucono-1,5-lactone 6-phosphate. Reaction R02736 or R10907. No gene is listed for this step.
2) D-Glucono-1,5-lactone 6-phosphate <=> 6-Phospho-D-gluconate. D-Glucono-1,5-lactone 6-phosphate + H2O <=> 6-Phospho-D-gluconate (R02035, EC 3.1.1.31). Catalysed by 6-phosphogluconolactonase: Belba_3106.
3) 6-Phospho-D-gluconate <=> D-Ribulose 5-phosphate. Reaction R01528 or R10221. No gene is listed for this step.
4) D-Ribulose 5-phosphate <=> D-Xylulose 5-phosphate. Reaction R01529 (Belba_2654), as in step 4 of reaction sequence 1.
5) From the product of step 3: D-Ribulose 5-phosphate <=> D-Ribose 5-phosphate. Reaction R01056 (Belba_1194), as in step 5 of reaction sequence 1.
6) D-Ribose 5-phosphate + D-Xylulose 5-phosphate <=> Sedoheptulose 7-phosphate + D-Glyceraldehyde 3-phosphate. Reaction R01641 (Belba_3038, Belba_3039), as in step 3 of reaction sequence 1.
7) Sedoheptulose 7-phosphate + D-Glyceraldehyde 3-phosphate <=> D-Erythrose 4-phosphate + D-Fructose 6-phosphate. Reaction R08575 (Belba_2632), as in step 2 of reaction sequence 1.
8) D-Erythrose 4-phosphate + D-Xylulose 5-phosphate <=> D-Fructose 6-phosphate + D-Glyceraldehyde 3-phosphate. Reaction R01067 (Belba_3038, Belba_3039), as in step 1 of reaction sequence 1.
9) D-Fructose 6-phosphate <=> alpha-D-Glucose 6-phosphate. alpha-D-Glucose 6-phosphate <=> D-Fructose 6-phosphate (R13199, EC 5.3.1.9). Catalysed by glucose-6-phosphate isomerase: Belba_2360.
10) alpha-D-Glucose 6-phosphate <=> beta-D-Glucose 6-phosphate (R02739, EC 5.3.1.9). Catalysed by glucose-6-phosphate isomerase: Belba_2360.

[Reaction sequence 6 (genes listed for only part of it)]
1) Acetyl-CoA <=> Pyruvate. Reaction R01196 or R10866. No gene is listed for this step.
2) Pyruvate <=> Phosphoenolpyruvate. Reaction R00199 or R00206. No gene is listed for this step.
3) Phosphoenolpyruvate <=> Oxaloacetate. Reaction R00345 (Belba_3098), as in step 1 of reaction sequence 3.
4) Oxaloacetate <=> (S)-Malate. Reaction R00342 (Belba_0394), as in step 2 of reaction sequence 3.
5) (S)-Malate <=> Fumarate. (S)-Malate <=> Fumarate + H2O (R01082, EC 4.2.1.2). Catalysed by fumarate hydratase, class II: Belba_0933.
6) Fumarate <=> Succinate. Quinone + Succinate <=> Hydroquinone + Fumarate (R02164, EC 1.3.5.1). Catalysed by succinate dehydrogenase flavoprotein subunit: Belba_1889; succinate dehydrogenase iron-sulfur subunit: Belba_1890; succinate dehydrogenase cytochrome b subunit: Belba_1888.
7) Succinate <=> Succinyl-CoA. ATP + Succinate + CoA <=> ADP + Orthophosphate + Succinyl-CoA (R00405, EC 6.2.1.5). Catalysed by succinyl-CoA synthetase alpha subunit: Belba_0015; succinyl-CoA synthetase beta subunit: Belba_2465.
8) Succinyl-CoA <=> 2-Oxoglutarate. Reaction R01197. No gene is listed for this step.
9) 2-Oxoglutarate <=> Isocitrate. Isocitrate + NADP+ <=> 2-Oxoglutarate + CO2 + NADPH + H+ (R00267, EC 1.1.1.42). Catalysed by isocitrate dehydrogenase: Belba_0102, Belba_3853.
10) Isocitrate <=> cis-Aconitate. Isocitrate <=> cis-Aconitate + H2O (R01900, EC 4.2.1.3). Catalysed by aconitate hydratase: Belba_2357, Belba_2406.
11) cis-Aconitate <=> Citrate. Citrate <=> cis-Aconitate + H2O (R01325, EC 4.2.1.3). Catalysed by aconitate hydratase: Belba_2357, Belba_2406.
12) Citrate <=> (3S)-Citryl-CoA. Reaction R01322. No gene is listed for this step.
13) (3S)-Citryl-CoA <=> Oxaloacetate + Acetyl-CoA. Reaction R00354. No gene is listed for this step.

[Reaction sequence 7]
1) Nitrate <=> Nitrite. Nitrite + Acceptor + H2O <=> Nitrate + Reduced acceptor (R00798, EC 1.7.99.-). Catalysed by assimilatory nitrate reductase catalytic subunit: Belba_1997.
2) Nitrite <=> Nitric oxide. Nitric oxide + H2O + Ferricytochrome c <=> Nitrite + Ferrocytochrome c + H+ (R00783, EC 1.7.2.1). Catalysed by nitrite reductase (NO-forming): Belba_2007. Alternatively: Nitric oxide + H2O + Oxidized azurin <=> Nitrite + Reduced azurin + H+ (R00785, EC 1.7.2.1). Catalysed by nitrite reductase (NO-forming): Belba_2007.
3) Nitric oxide <=> Nitrous oxide. 2 Nitric oxide + 2 Ferrocytochrome c + 2 H+ <=> Nitrous oxide + 2 Ferricytochrome c + H2O (R00294, EC 1.7.2.5). Catalysed by nitric oxide reductase subunit C: Belba_2009; nitric oxide reductase subunit B: Belba_2010.
4) Nitrous oxide <=> Nitrogen. Nitrogen + 2 Ferricytochrome c + H2O <=> Nitrous oxide + 2 Ferrocytochrome c + 2 H+ (R02804, EC 1.7.2.4). Catalysed by nitrous-oxide reductase: Belba_1979.

[Reaction sequence 8 (genes listed for only part of it)]
1) Phosphoenolpyruvate <=> (2R)-O-Phospho-3-sulfolactate. (2R)-O-Phospho-3-sulfolactate <=> Sulfite + Phosphoenolpyruvate (R07476, EC 4.4.1.19). Catalysed by phosphosulfolactate synthase: Belba_0911.
2) (2R)-O-Phospho-3-sulfolactate <=> (2R)-3-Sulfolactate. (2R)-O-Phospho-3-sulfolactate + H2O <=> (2R)-3-Sulfolactate + Orthophosphate (R05789, EC 3.1.3.71). Catalysed by 2-phosphosulfolactate phosphatase: Belba_1968.
3) (2R)-3-Sulfolactate <=> 3-Sulfopyruvate. (2R)-3-Sulfolactate + NAD+ <=> 3-Sulfopyruvate + NADH + H+ (R07136, EC 1.1.1.337, 1.1.1.37). Catalysed by malate dehydrogenase: Belba_0394; L-2-hydroxycarboxylate dehydrogenase (NAD+): Belba_1791.
4) 3-Sulfopyruvate <=> Sulfoacetaldehyde. Reaction R05774. No gene is listed for this step.
5) Sulfoacetaldehyde <=> Coenzyme M. Reaction R09153. No gene is listed for this step.

[Reaction sequence 9 (genes listed for only part of it)]
1) Sulfate <=> Adenylyl sulfate. ATP + Sulfate <=> Diphosphate + Adenylyl sulfate (R00529, EC 2.7.7.4). Catalysed by sulfate adenylyltransferase subunit 1: Belba_0694; sulfate adenylyltransferase subunit 2: Belba_0695.
2) Adenylyl sulfate <=> 3'-Phosphoadenylyl sulfate. Reaction R00509. No gene is listed for this step.
3) 3'-Phosphoadenylyl sulfate <=> Sulfite. Thioredoxin + 3'-Phosphoadenylyl sulfate <=> Thioredoxin disulfide + Sulfite + Adenosine 3',5'-bisphosphate (R02021, EC 1.8.4.8). Catalysed by phosphoadenosine phosphosulfate reductase: Belba_0696.
4) Sulfite <=> Hydrogen sulfide. Hydrogen sulfide + 6 Oxidized ferredoxin + 3 H2O <=> Sulfite + 6 Reduced ferredoxin + 6 H+ (R00859, EC 1.8.7.1). Catalysed by sulfite reductase (ferredoxin): Belba_0693.

[Further reactions]
- Acetyl-CoA <=> Malonyl-CoA. ATP + Acetyl-CoA + HCO3- <=> ADP + Orthophosphate + Malonyl-CoA (R00742, EC 6.4.1.2). Catalysed by acetyl-CoA carboxylase, biotin carboxylase subunit: Belba_2430; acetyl-CoA carboxylase carboxyl transferase subunit alpha: Belba_3321; acetyl-CoA carboxylase carboxyl transferase subunit beta: Belba_0557; acetyl-CoA carboxylase biotin carboxyl carrier protein: Belba_2431.
- Propanoyl-CoA <=> (S)-Methylmalonyl-CoA. ATP + Propanoyl-CoA + HCO3- <=> ADP + Orthophosphate + (S)-Methylmalonyl-CoA (R01859, EC 6.4.1.3). Catalysed by propionyl-CoA carboxylase beta subunit: Belba_1793.
- (S)-Methylmalonyl-CoA <=> (R)-Methylmalonyl-CoA. (R)-Methylmalonyl-CoA <=> (S)-Methylmalonyl-CoA (R02765, EC 5.1.99.1). Catalysed by methylmalonyl-CoA/ethylmalonyl-CoA epimerase: Belba_2024.
- (R)-Methylmalonyl-CoA <=> Succinyl-CoA (R00833, EC 5.4.99.2). Catalysed by methylmalonyl-CoA mutase: Belba_3877, Belba_3878.
- (S)-3-Hydroxybutanoyl-CoA <=> Acetoacetyl-CoA. (S)-3-Hydroxybutanoyl-CoA + NAD+ <=> Acetoacetyl-CoA + NADH + H+ (R01975, EC 1.1.1.35). Catalysed by 3-hydroxyacyl-CoA dehydrogenase: Belba_1013.
- Acetoacetyl-CoA <=> Acetyl-CoA. 2 Acetyl-CoA <=> CoA + Acetoacetyl-CoA (R00238, EC 2.3.1.16, 2.3.1.9). Catalysed by acetyl-CoA C-acetyltransferase: Belba_3205; acetyl-CoA acyltransferase: Belba_1015.
- (2S)-Ethylmalonyl-CoA <=> (2R)-Ethylmalonyl-CoA (R09979, EC 5.1.99.1). Catalysed by methylmalonyl-CoA/ethylmalonyl-CoA epimerase: Belba_2024.
- Oxaloacetate + Acetyl-CoA <=> Citrate. Citrate + CoA <=> Acetyl-CoA + H2O + Oxaloacetate (R00351, EC 2.3.3.1). Catalysed by citrate synthase: Belba_3492.
- Isocitrate <=> Oxalosuccinate. Isocitrate + NADP+ <=> Oxalosuccinate + NADPH + H+ (R01899, EC 1.1.1.42). Catalysed by isocitrate dehydrogenase: Belba_0102, Belba_3853.
- Oxalosuccinate <=> 2-Oxoglutarate. Oxalosuccinate <=> 2-Oxoglutarate + CO2 (R00268, EC 1.1.1.42). Catalysed by isocitrate dehydrogenase: Belba_0102, Belba_3853.
- 2-Oxoglutarate <=> L-Glutamate. L-Glutamate + NADP+ + H2O <=> 2-Oxoglutarate + Ammonia + NADPH + H+ (R00248, EC 1.4.1.13, 1.4.1.3). Catalysed by glutamate dehydrogenase (NAD(P)+): Belba_1248, Belba_2442; glutamate synthase (NADPH) large chain: Belba_1112; glutamate synthase (NADPH) small chain: Belba_1111.
- (S)-2-Hydroxyglutarate <=> 2-Oxoglutarate. (S)-2-Hydroxyglutarate + Quinone <=> 2-Oxoglutarate + Hydroquinone (R12217, EC 1.1.5.13). Catalysed by (S)-2-hydroxyglutarate dehydrogenase: Belba_2730.
- Glutaryl-CoA <=> Crotonoyl-CoA. Glutaryl-CoA + Electron-transferring flavoprotein <=> Crotonoyl-CoA + Reduced electron-transferring flavoprotein + CO2 (R02488, EC 1.3.8.6). Catalysed by glutaryl-CoA dehydrogenase: Belba_3045.
- L-2-Aminoadipate 6-semialdehyde <=> L-2-Aminoadipate (R13037). Catalysed by L-aminoadipate-semialdehyde dehydrogenase: Belba_3864.
- Glycine <=> L-Serine. 5,10-Methylenetetrahydrofolate + Glycine + H2O <=> Tetrahydrofolate + L-Serine (R00945, EC 2.1.2.1). Catalysed by glycine hydroxymethyltransferase: Belba_1192.
- Hydroxypyruvate <=> D-Glycerate. D-Glycerate + NAD+ <=> Hydroxypyruvate + NADH + H+ (R01388, EC 1.1.1.81). Catalysed by glyoxylate/hydroxypyruvate reductase: Belba_3029.
- D-Glycerate <=> 2-Phospho-D-glycerate. D-Glycerate + ATP <=> 2-Phospho-D-glycerate + ADP (R08572, EC 2.7.1.165). Catalysed by glycerate 2-kinase: Belba_2627.
- 2-Phospho-D-glycerate <=> Phosphoenolpyruvate. 2-Phospho-D-glycerate <=> Phosphoenolpyruvate + H2O (R00658, EC 4.2.1.11). Catalysed by enolase 1/2/3: Belba_1739.
- Phenylacetyl-CoA <=> 2-(1,2-Epoxy-1,2-dihydrophenyl)acetyl-CoA. Phenylacetyl-CoA + Oxygen + NADPH + H+ <=> 2-(1,2-Epoxy-1,2-dihydrophenyl)acetyl-CoA + H2O + NADP+ (R09838, EC 1.14.13.149). Catalysed by ring-1,2-phenylacetyl-CoA epoxidase subunit PaaE: Belba_3675.
- (3S)-3-Hydroxyadipyl-CoA <=> 3-Oxoadipyl-CoA. (3S)-3-Hydroxyadipyl-CoA + NAD+ <=> 3-Oxoadipyl-CoA + NADH + H+ (R06941, EC 1.1.1.157). Catalysed by 3-hydroxybutyryl-CoA dehydrogenase: Belba_2930, Belba_3013.
- 3-Oxoadipyl-CoA <=> Succinyl-CoA. Succinyl-CoA + Acetyl-CoA <=> CoA + 3-Oxoadipyl-CoA (R00829, EC 2.3.1.16). Catalysed by acetyl-CoA acyltransferase: Belba_1015.
- Coenzyme M 7-mercaptoheptanoylthreonine-phosphate heterodisulfide <=> Coenzyme B + Coenzyme M. Coenzyme M 7-mercaptoheptanoylthreonine-phosphate heterodisulfide + Dihydromethanophenazine <=> Coenzyme B + Coenzyme M + Methanophenazine (R04540, EC 1.8.98.1). Catalysed by heterodisulfide reductase subunit D: Belba_1407.
- Acetate <=> Acetyl-CoA. ATP + Acetate + CoA <=> AMP + Diphosphate + Acetyl-CoA (R00235, EC 6.2.1.1). Catalysed by acetyl-CoA synthetase: Belba_1210.
- Formate + Tetrahydrofolate <=> 10-Formyltetrahydrofolate. Tetrahydrofolate + Formate + ATP <=> ADP + Orthophosphate + 10-Formyltetrahydrofolate (R00943, EC 6.3.4.3). Catalysed by formate--tetrahydrofolate ligase: Belba_3479.
- 10-Formyltetrahydrofolate <=> 5,10-Methenyltetrahydrofolate. 5,10-Methenyltetrahydrofolate + H2O <=> 10-Formyltetrahydrofolate + H+ (R01655, EC 3.5.4.9). Catalysed by methylenetetrahydrofolate dehydrogenase (NADP+) / methenyltetrahydrofolate cyclohydrolase: Belba_3700.
- 5,10-Methenyltetrahydrofolate <=> 5,10-Methylenetetrahydrofolate. 5,10-Methylenetetrahydrofolate + NADP+ <=> 5,10-Methenyltetrahydrofolate + NADPH (R01220, EC 1.5.1.5). Catalysed by methylenetetrahydrofolate dehydrogenase (NADP+) / methenyltetrahydrofolate cyclohydrolase: Belba_3700.
- 5,10-Methylenetetrahydrofolate <=> 5-Methyltetrahydrofolate. 5-Methyltetrahydrofolate + NAD+ <=> 5,10-Methylenetetrahydrofolate + NADH + H+ (R07168, EC 1.5.1.54). Catalysed by methylenetetrahydrofolate reductase (NADH): Belba_3538.
- Nicotinate <=> 6-Hydroxynicotinate. Nicotinate + H2O + 2 Ferricytochrome <=> 6-Hydroxynicotinate + 2 Ferrocytochrome + 2 H+ (R09473, EC 1.17.2.1). Catalysed by nicotinate dehydrogenase subunit A: Belba_3799; nicotinate dehydrogenase subunit B: Belba_3800.
- L-Aspartate <=> 4-Phospho-L-aspartate. ATP + L-Aspartate <=> ADP + 4-Phospho-L-aspartate (R00480, EC 2.7.2.4). Catalysed by aspartate kinase: Belba_1151, Belba_1601; bifunctional aspartokinase / homoserine dehydrogenase 1: Belba_1350.
- 4-Phospho-L-aspartate <=> L-Aspartate 4-semialdehyde. L-Aspartate 4-semialdehyde + Orthophosphate + NADP+ <=> 4-Phospho-L-aspartate + NADPH + H+ (R02291, EC 1.2.1.11). Catalysed by aspartate-semialdehyde dehydrogenase: Belba_0743.
- L-Ribulose 5-phosphate <=> D-Xylulose 5-phosphate (R05850, EC 5.1.3.4). Catalysed by L-ribulose-5-phosphate 4-epimerase: Belba_1760.
- D-Fructose 6-phosphate <=> D-Fructose 1,6-bisphosphate. ATP + D-Fructose 6-phosphate <=> ADP + D-Fructose 1,6-bisphosphate (R00756, EC 2.7.1.11). Catalysed by 6-phosphofructokinase 1: Belba_3340, Belba_3374; ATP-dependent phosphofructokinase / diphosphate-dependent phosphofructokinase: Belba_2616.
- Oxaloacetate <=> Phosphoenolpyruvate. ATP + Oxaloacetate <=> ADP + Phosphoenolpyruvate + CO2 (R00341, EC 4.1.1.49). Catalysed by phosphoenolpyruvate carboxykinase (ATP): Belba_2455.
- (S)-Malate <=> Pyruvate + CO2. (S)-Malate + NADP+ <=> Pyruvate + CO2 + NADPH + H+ (R00216, EC 1.1.1.40). Catalysed by malate dehydrogenase (oxaloacetate-decarboxylating)(NADP+): Belba_0113.
- Nitrite <=> Ammonia. Ammonia + 2 H2O + 6 Ferricytochrome c <=> Nitrite + 6 Ferrocytochrome c + 6 H+ (R05712, EC 1.7.2.2). Catalysed by nitrite reductase (cytochrome c-552): Belba_2610; cytochrome c nitrite reductase small subunit: Belba_2611.
- Acetaldehyde <=> Acetate. Acetaldehyde + NAD+ + H2O <=> Acetate + NADH + H+ (R00710, EC 1.2.1.3). Catalysed by aldehyde dehydrogenase (NAD+): Belba_1387.
- Acetaldehyde <=> Acetate. Acetaldehyde + NADP+ + H2O <=> Acetate + NADPH + H+ (R00711, EC 1.2.1.-). Catalysed by aldehyde dehydrogenase: Belba_0071.
- Glycolate <=> Glyoxylate. Glycolate + NADP+ <=> Glyoxylate + NADPH + H+ (R00465, EC 1.1.1.79). Catalysed by glyoxylate/hydroxypyruvate reductase: Belba_3029.
- Fumarate + Acetoacetate <=> 4-Fumarylacetoacetate. Acetoacetate + Fumarate <=> 4-Fumarylacetoacetate + H2O (R01364, EC 3.7.1.2). Catalysed by fumarylacetoacetase: Belba_3275.
- Pyruvate <=> Phosphoenolpyruvate. ATP + Pyruvate <=> ADP + Phosphoenolpyruvate (R00200, EC 2.7.1.40). Catalysed by pyruvate kinase: Belba_3382.

The pathway described above: Microbial metabolism in diverse environments - Belliella baltica
KEGG pathway bbd01120
Class: Pathway map
